One subsystem of AGORA2 Blautia torques ERR2221189, a genome-scale metabolic model of Blautia torques ERR2221189, version 2.01: 129 reactions and 61 genes.

1. 4-aminobenzoic acid transport via proton symport
   4-Aminobenzoate [extracellular space] + proton [extracellular space] -> 4-Aminobenzoate [cytosol] + proton [cytosol]

2. Acetaldehyde Reversible Transport
   Acetaldehyde [extracellular space] <-> Acetaldehyde [cytosol]

3. N-acetylgalactosamine reversible transport via proton symport
   N-acetyl-D-galactosamine [extracellular space] + proton [extracellular space] <-> N-acetyl-D-galactosamine [cytosol] + proton [cytosol]

4. N-acetylglucosamine transport via proton symport irreversible
   N-acetyl-D-glucosamine [extracellular space] + proton [extracellular space] -> N-acetyl-D-glucosamine [cytosol] + proton [cytosol]

5. N-Acetyl-D-glucosamine transport via PEP:Pyr PTS, EC 2.7.1.69
   N-acetyl-D-glucosamine [extracellular space] + Phosphoenolpyruvate [cytosol] -> N-acetyl-D-glucosamine 6-phosphate(2-) [cytosol] + Pyruvate [cytosol]
   Genes: ERR2221189.contigs.RAST.CDS.1326 and unknown genes and (ERR2221189.contigs.RAST.CDS.467 or ERR2221189.contigs.RAST.CDS.1326)

6. N-acetylneuraminic acid uptake via ABC transporter
   N-acetylneuraminate [extracellular space] + ATP [cytosol] + Water [cytosol] -> N-acetylneuraminate [cytosol] + ADP [cytosol] + proton [cytosol] + hydrogenphosphate [cytosol]

7. acetate transporter
   Acetate [extracellular space] <-> Acetate [cytosol]

8. adenine transport in via proton symport, reversible
   Adenine [extracellular space] + proton [extracellular space] <-> Adenine [cytosol] + proton [cytosol]

9. Adenosylcobalamin transport via ABC system
   Adenosylcobalamin [extracellular space] + ATP [cytosol] + Water [cytosol] -> Adenosylcobalamin [cytosol] + ADP [cytosol] + proton [cytosol] + hydrogenphosphate [cytosol]

10. L-alanyl-L-aspartate transport via ABC system
   L-alanyl-L-aspartate [extracellular space] + ATP [cytosol] + Water [cytosol] -> ADP [cytosol] + L-alanyl-L-aspartate [cytosol] + proton [cytosol] + hydrogenphosphate [cytosol]
   Genes: ERR2221189.contigs.RAST.CDS.2290 or ERR2221189.contigs.RAST.CDS.2291 or ERR2221189.contigs.RAST.CDS.2292

11. L-alanyl-L-glutamine transport via ABC system
   L-alanyl-L-glutamine [extracellular space] + ATP [cytosol] + Water [cytosol] -> ADP [cytosol] + L-alanyl-L-glutamine [cytosol] + proton [cytosol] + hydrogenphosphate [cytosol]
   Genes: ERR2221189.contigs.RAST.CDS.2290 or ERR2221189.contigs.RAST.CDS.2291 or ERR2221189.contigs.RAST.CDS.2292

12. L-alanyl-L-glutamate transport via ABC system
   L-alanyl-L-glutamate [extracellular space] + ATP [cytosol] + Water [cytosol] -> ADP [cytosol] + L-alanyl-L-glutamate [cytosol] + proton [cytosol] + hydrogenphosphate [cytosol]
   Genes: ERR2221189.contigs.RAST.CDS.2290 or ERR2221189.contigs.RAST.CDS.2291 or ERR2221189.contigs.RAST.CDS.2292

13. L-alanylglycine transport via ABC system
   L-alanylglycine [extracellular space] + ATP [cytosol] + Water [cytosol] -> ADP [cytosol] + L-alanylglycine [cytosol] + proton [cytosol] + hydrogenphosphate [cytosol]
   Genes: ERR2221189.contigs.RAST.CDS.2290 or ERR2221189.contigs.RAST.CDS.2291 or ERR2221189.contigs.RAST.CDS.2292

14. L-alanyl-L-histidine transport via ABC system
   L-alanyl-L-histidine [extracellular space] + ATP [cytosol] + Water [cytosol] -> ADP [cytosol] + L-alanyl-L-histidine [cytosol] + proton [cytosol] + hydrogenphosphate [cytosol]
   Genes: ERR2221189.contigs.RAST.CDS.2290 or ERR2221189.contigs.RAST.CDS.2291 or ERR2221189.contigs.RAST.CDS.2292

15. L-alanyl-L-leucine transport via ABC system
   L-alanyl-L-leucine [extracellular space] + ATP [cytosol] + Water [cytosol] -> ADP [cytosol] + L-alanyl-L-leucine [cytosol] + proton [cytosol] + hydrogenphosphate [cytosol]
   Genes: ERR2221189.contigs.RAST.CDS.2290 or ERR2221189.contigs.RAST.CDS.2291 or ERR2221189.contigs.RAST.CDS.2292

16. L-alanyl-L-threonine transport via ABC system
   L-alanyl-L-threonine [extracellular space] + ATP [cytosol] + Water [cytosol] -> ADP [cytosol] + L-alanyl-L-threonine [cytosol] + proton [cytosol] + hydrogenphosphate [cytosol]
   Genes: ERR2221189.contigs.RAST.CDS.2290 or ERR2221189.contigs.RAST.CDS.2291 or ERR2221189.contigs.RAST.CDS.2292

17. L-Alanine Reversible Transport via Proton Symport
   L-alanine [extracellular space] + proton [extracellular space] <-> L-alanine [cytosol] + proton [cytosol]

18. Alanine-Sodium symporter
   L-alanine [extracellular space] + Sodium [extracellular space] <-> L-alanine [cytosol] + Sodium [cytosol]
   Genes: ERR2221189.contigs.RAST.CDS.2027

19. arbutin transport via PEP:Pyr PTS
   Arbutin [extracellular space] + Phosphoenolpyruvate [cytosol] -> Arbutin 6-phosphate [cytosol] + Pyruvate [cytosol]
   Genes: (ERR2221189.contigs.RAST.CDS.1452 or ERR2221189.contigs.RAST.CDS.1808 or ERR2221189.contigs.RAST.CDS.124 or ERR2221189.contigs.RAST.CDS.958) and ERR2221189.contigs.RAST.CDS.1326 and (ERR2221189.contigs.RAST.CDS.1452 or ERR2221189.contigs.RAST.CDS.958 or ERR2221189.contigs.RAST.CDS.124 or ERR2221189.contigs.RAST.CDS.1808) and (ERR2221189.contigs.RAST.CDS.958 or ERR2221189.contigs.RAST.CDS.124 or ERR2221189.contigs.RAST.CDS.1808 or ERR2221189.contigs.RAST.CDS.1452) and (ERR2221189.contigs.RAST.CDS.467 or ERR2221189.contigs.RAST.CDS.1326)

20. L-arabinose transport via ABC system, EC 3.6.3.17
   L-arabinose [extracellular space] + ATP [cytosol] + Water [cytosol] -> ADP [cytosol] + L-arabinose [cytosol] + proton [cytosol] + hydrogenphosphate [cytosol]
   Genes: ERR2221189.contigs.RAST.CDS.1956 or ERR2221189.contigs.RAST.CDS.1163

21. L-arganine reversible transport via proton symport
   L-arginine [extracellular space] + proton [extracellular space] <-> L-arginine [cytosol] + proton [cytosol]

22. L-asparagine reversible transport via proton symport
   L-asparagine [extracellular space] + proton [extracellular space] <-> L-asparagine [cytosol] + proton [cytosol]

23. L-aspartate reversible transport via proton symport
   L-aspartate [extracellular space] + proton [extracellular space] <-> L-aspartate [cytosol] + proton [cytosol]

24. Biotin transport via ABC system
   ATP [cytosol] + Biotin [extracellular space] + Water [cytosol] -> ADP [cytosol] + Biotin [cytosol] + proton [cytosol] + hydrogenphosphate [cytosol]
   Genes: ERR2221189.contigs.RAST.CDS.535

25. Calcium transport via proton antiport, irreversible
   calcium(2+) [extracellular space] + proton [cytosol] -> calcium(2+) [cytosol] + proton [extracellular space]

26. cadmium transport out via ABC system, EC 3.6.3.3, 3.6.3.46
   ATP [cytosol] + Cadmium [cytosol] + Water [cytosol] -> ADP [cytosol] + Cadmium [extracellular space] + proton [cytosol] + hydrogenphosphate [cytosol]
   Genes: ERR2221189.contigs.RAST.CDS.2264 or ERR2221189.contigs.RAST.CDS.1631 or ERR2221189.contigs.RAST.CDS.1272

27. L-cysteinylglycine transport via ABC system
   ATP [cytosol] + L-cysteinylglycine [extracellular space] + Water [cytosol] -> ADP [cytosol] + L-cysteinylglycine [cytosol] + proton [cytosol] + hydrogenphosphate [cytosol]
   Genes: ERR2221189.contigs.RAST.CDS.2290 or ERR2221189.contigs.RAST.CDS.2291 or ERR2221189.contigs.RAST.CDS.2292

28. CO2 Transporter via Diffusion
   Carbon dioxide [extracellular space] <-> Carbon dioxide [cytosol]

29. cobalt transport in/out via permease (no H+)
   Co2+ [cytosol] <-> Co2+ [extracellular space]

30. chromate transport out via proton antiport
   chromate [cytosol] + proton [extracellular space] <-> chromate [extracellular space] + proton [cytosol]
   Genes: ERR2221189.contigs.RAST.CDS.1477

31. L-cysteine reversible transport via proton symport
   L-cysteine [extracellular space] + proton [extracellular space] <-> L-cysteine [cytosol] + proton [cytosol]

32. M-diaminopimelic acid ABC transport
   meso-2,6-Diaminoheptanedioate [extracellular space] + ATP [cytosol] + Water [cytosol] -> meso-2,6-Diaminoheptanedioate [cytosol] + ADP [cytosol] + proton [cytosol] + hydrogenphosphate [cytosol]

33. Deoxyribose transport via ABC system
   ATP [cytosol] + 2-deoxy-D-ribose [extracellular space] + Water [cytosol] -> ADP [cytosol] + 2-deoxy-D-ribose [cytosol] + proton [cytosol] + hydrogenphosphate [cytosol]
   Genes: (ERR2221189.contigs.RAST.CDS.1613 or ERR2221189.contigs.RAST.CDS.1593) and unknown gene and ERR2221189.contigs.RAST.CDS.1613 and unknown gene

34. D-Lactate Transport via Proton Symport
   proton [extracellular space] + D-lactate [extracellular space] <-> proton [cytosol] + D-lactate [cytosol]

35. ethanol reversible transport via proton symport
   Ethanol [extracellular space] + proton [extracellular space] <-> Ethanol [cytosol] + proton [cytosol]

36. iron (II) transport via ABC system
   ATP [cytosol] + Fe2+ [extracellular space] + Water [cytosol] -> ADP [cytosol] + Fe2+ [cytosol] + proton [cytosol] + hydrogenphosphate [cytosol]
   Genes: ERR2221189.contigs.RAST.CDS.2485 or ERR2221189.contigs.RAST.CDS.2158

37. iron (III) transport via ABC system, EC 3.6.3.30
   ATP [cytosol] + Fe3+ [extracellular space] + Water [cytosol] -> ADP [cytosol] + Fe3+ [cytosol] + proton [cytosol] + hydrogenphosphate [cytosol]

38. Folate Transport via Proton Symport
   Folate [extracellular space] + proton [extracellular space] <-> Folate [cytosol] + proton [cytosol]

39. formate transport in via proton symport
   Formate [extracellular space] + proton [extracellular space] <-> Formate [cytosol] + proton [cytosol]
   Genes: ERR2221189.contigs.RAST.CDS.1684

40. D-fructose transport via PEP:Pyr PTS
   D-Fructose [extracellular space] + Phosphoenolpyruvate [cytosol] -> D-Fructose 1-phosphate [cytosol] + Pyruvate [cytosol]
   Genes: ERR2221189.contigs.RAST.CDS.1326 and ERR2221189.contigs.RAST.CDS.1246 and ERR2221189.contigs.RAST.CDS.1246 and ERR2221189.contigs.RAST.CDS.1246 and (ERR2221189.contigs.RAST.CDS.467 or ERR2221189.contigs.RAST.CDS.1326)

41. fumarate irreversible transport via symport
   Fumarate [extracellular space] + proton [extracellular space] -> Fumarate [cytosol] + proton [cytosol]

42. Galactitol transport via PEP:Pyr PTS
   galactitol [extracellular space] + Phosphoenolpyruvate [cytosol] -> Galactitol 1-phosphate [cytosol] + Pyruvate [cytosol]
   Genes: (ERR2221189.contigs.RAST.CDS.467 or ERR2221189.contigs.RAST.CDS.1326) and unknown genes and ERR2221189.contigs.RAST.CDS.1326

43. D-galactose transport via ABC system, EC 3.6.3.17
   ATP [cytosol] + D-Galactose [extracellular space] + Water [cytosol] -> ADP [cytosol] + D-Galactose [cytosol] + proton [cytosol] + hydrogenphosphate [cytosol]
   Genes: ERR2221189.contigs.RAST.CDS.2547 and ERR2221189.contigs.RAST.CDS.2552 and (ERR2221189.contigs.RAST.CDS.1592 or ERR2221189.contigs.RAST.CDS.2546)

44. D-glucosamine transport via PEP:Pyr PTS
   D-Glucosamine [extracellular space] + Phosphoenolpyruvate [cytosol] -> D-Glucosamine 6-phosphate [cytosol] + Pyruvate [cytosol]
   Genes: (ERR2221189.contigs.RAST.CDS.467 or ERR2221189.contigs.RAST.CDS.1326) and ERR2221189.contigs.RAST.CDS.1326

45. D-glucose transport via ABC system, EC 3.6.3.17
   ATP [cytosol] + D-glucose [extracellular space] + Water [cytosol] -> ADP [cytosol] + D-glucose [cytosol] + proton [cytosol] + hydrogenphosphate [cytosol]
   Genes: ERR2221189.contigs.RAST.CDS.1163 or ERR2221189.contigs.RAST.CDS.1956

46. D-glucose transport via PEP:Pyr PTS
   D-glucose [extracellular space] + Phosphoenolpyruvate [cytosol] -> D-Glucose 6-phosphate [cytosol] + Pyruvate [cytosol]
   Genes: ((ERR2221189.contigs.RAST.CDS.1326 or ERR2221189.contigs.RAST.CDS.961 or ERR2221189.contigs.RAST.CDS.1809) and unknown genes or ((ERR2221189.contigs.RAST.CDS.467 or ERR2221189.contigs.RAST.CDS.1326) and (ERR2221189.contigs.RAST.CDS.1326 or ERR2221189.contigs.RAST.CDS.1809 or ERR2221189.contigs.RAST.CDS.961) and unknown gene and ERR2221189.contigs.RAST.CDS.1326 and unknown gene)

47. L-glutamine reversible transport via proton symport
   L-glutamine [extracellular space] + proton [extracellular space] <-> L-glutamine [cytosol] + proton [cytosol]

48. L-glutamate transport via proton symport, reversible
   L-glutamate [extracellular space] + proton [extracellular space] <-> L-glutamate [cytosol] + proton [cytosol]

49. Glycyl-L-asparagine transport via ABC system
   ATP [cytosol] + Glycyl-L-asparagine [extracellular space] + Water [cytosol] -> ADP [cytosol] + Glycyl-L-asparagine [cytosol] + proton [cytosol] + hydrogenphosphate [cytosol]
   Genes: ERR2221189.contigs.RAST.CDS.2290 or ERR2221189.contigs.RAST.CDS.2291 or ERR2221189.contigs.RAST.CDS.2292

50. Glycyl-L-aspartate transport via ABC system
   ATP [cytosol] + Glycyl-L-aspartate [extracellular space] + Water [cytosol] -> ADP [cytosol] + Glycyl-L-aspartate [cytosol] + proton [cytosol] + hydrogenphosphate [cytosol]
   Genes: ERR2221189.contigs.RAST.CDS.2290 or ERR2221189.contigs.RAST.CDS.2291 or ERR2221189.contigs.RAST.CDS.2292

51. Glycine betaine transport via ABC system
   ATP [cytosol] + glycine betaine [extracellular space] + Water [cytosol] -> ADP [cytosol] + glycine betaine [cytosol] + proton [cytosol] + hydrogenphosphate [cytosol]
   Genes: ERR2221189.contigs.RAST.CDS.1911

52. Gly-Cys ABC transporter
   ATP [cytosol] + Gly-Cys [extracellular space] + Water [cytosol] -> ADP [cytosol] + Gly-Cys [cytosol] + proton [cytosol] + hydrogenphosphate [cytosol]
   Genes: ERR2221189.contigs.RAST.CDS.2290 or ERR2221189.contigs.RAST.CDS.2291 or ERR2221189.contigs.RAST.CDS.2292

53. Glycerol Transport via Channel
   Glycerol [cytosol] <-> Glycerol [extracellular space]

54. Glycyl-L-glutamine transport via ABC system
   ATP [cytosol] + Glycyl-L-glutamine [extracellular space] + Water [cytosol] -> ADP [cytosol] + Glycyl-L-glutamine [cytosol] + proton [cytosol] + hydrogenphosphate [cytosol]
   Genes: ERR2221189.contigs.RAST.CDS.2290 or ERR2221189.contigs.RAST.CDS.2291 or ERR2221189.contigs.RAST.CDS.2292

55. Glycyl-L-glutamate transport via ABC system
   ATP [cytosol] + Glycyl-L-glutamate [extracellular space] + Water [cytosol] -> ADP [cytosol] + Glycyl-L-glutamate [cytosol] + proton [cytosol] + hydrogenphosphate [cytosol]
   Genes: ERR2221189.contigs.RAST.CDS.2290 or ERR2221189.contigs.RAST.CDS.2291 or ERR2221189.contigs.RAST.CDS.2292

56. Transport of Glycylleucine by the Apical Pept1 Amino Acid Transporters
   Glycylleucine [extracellular space] + proton [extracellular space] -> Glycylleucine [cytosol] + proton [cytosol]
   Genes: ERR2221189.contigs.RAST.CDS.2290 or ERR2221189.contigs.RAST.CDS.2291 or ERR2221189.contigs.RAST.CDS.2292

57. Glycyl-L-methionine transport via ABC system
   ATP [cytosol] + Glycyl-L-methionine [extracellular space] + Water [cytosol] -> ADP [cytosol] + Glycyl-L-methionine [cytosol] + proton [cytosol] + hydrogenphosphate [cytosol]
   Genes: ERR2221189.contigs.RAST.CDS.2290 or ERR2221189.contigs.RAST.CDS.2291 or ERR2221189.contigs.RAST.CDS.2292

58. Glycyl-L-phenylalanine transport via ABC system
   ATP [cytosol] + Glycylphenylalanine [extracellular space] + Water [cytosol] -> ADP [cytosol] + Glycylphenylalanine [cytosol] + proton [cytosol] + hydrogenphosphate [cytosol]
   Genes: ERR2221189.contigs.RAST.CDS.2290 or ERR2221189.contigs.RAST.CDS.2291 or ERR2221189.contigs.RAST.CDS.2292

59. Glycyl-L-proline transport via ABC system
   ATP [cytosol] + Glycylproline [extracellular space] + Water [cytosol] -> ADP [cytosol] + Glycylproline [cytosol] + proton [cytosol] + hydrogenphosphate [cytosol]
   Genes: ERR2221189.contigs.RAST.CDS.2290 or ERR2221189.contigs.RAST.CDS.2291 or ERR2221189.contigs.RAST.CDS.2292

60. Glycyl-L-tyrosine transport via ABC system
   ATP [cytosol] + Glycyl-L-tyrosine [extracellular space] + Water [cytosol] -> ADP [cytosol] + Glycyl-L-tyrosine [cytosol] + proton [cytosol] + hydrogenphosphate [cytosol]
   Genes: ERR2221189.contigs.RAST.CDS.2290 or ERR2221189.contigs.RAST.CDS.2291 or ERR2221189.contigs.RAST.CDS.2292

61. Glycine Reversible Transport via Proton Symport
   Glycine [extracellular space] + proton [extracellular space] <-> Glycine [cytosol] + proton [cytosol]

62. guanine transport in via proton symport
   Guanine [extracellular space] + proton [extracellular space] -> Guanine [cytosol] + proton [cytosol]

63. H2O Transport via Diffusion
   Water [extracellular space] <-> Water [cytosol]

64. hydrogen transport
   Hydrogen [cytosol] <-> Hydrogen [extracellular space]

65. Heme transport via ABC system, EC 3.6.3.41
   ATP [cytosol] + Water [cytosol] + Protoheme [extracellular space] -> ADP [cytosol] + proton [cytosol] + Protoheme [cytosol] + hydrogenphosphate [cytosol]

66. Mercury (Hg+2) ABC transporter
   ATP [cytosol] + Water [cytosol] + Hg2+ [cytosol] -> ADP [cytosol] + proton [cytosol] + Hg2+ [extracellular space] + hydrogenphosphate [cytosol]
   Genes: ERR2221189.contigs.RAST.CDS.1272 or ERR2221189.contigs.RAST.CDS.1631 or ERR2221189.contigs.RAST.CDS.2264

67. L-histidine reversible transport via proton symport
   proton [extracellular space] + L-histidine [extracellular space] <-> proton [cytosol] + L-histidine [cytosol]

68. L-isoleucine transport via ABC system
   ATP [cytosol] + Water [cytosol] + L-isoleucine [extracellular space] -> ADP [cytosol] + proton [cytosol] + L-isoleucine [cytosol] + hydrogenphosphate [cytosol]
   Genes: ERR2221189.contigs.RAST.CDS.1373 or ERR2221189.contigs.RAST.CDS.536 or ERR2221189.contigs.RAST.CDS.1375 or ERR2221189.contigs.RAST.CDS.1374 or ERR2221189.contigs.RAST.CDS.1376

69. L-isoleucine reversible transport via proton symport
   proton [extracellular space] + L-isoleucine [extracellular space] <-> proton [cytosol] + L-isoleucine [cytosol]
   Genes: ERR2221189.contigs.RAST.CDS.2503

70. lactose transport via ABC system (import)
   ATP [cytosol] + Water [cytosol] + Lactose [extracellular space] -> ADP [cytosol] + proton [cytosol] + Lactose [cytosol] + hydrogenphosphate [cytosol]

71. L-leucine transport via ABC system
   ATP [cytosol] + Water [cytosol] + L-leucine [extracellular space] -> ADP [cytosol] + proton [cytosol] + L-leucine [cytosol] + hydrogenphosphate [cytosol]
   Genes: ERR2221189.contigs.RAST.CDS.1373 or ERR2221189.contigs.RAST.CDS.536 or ERR2221189.contigs.RAST.CDS.1375 or ERR2221189.contigs.RAST.CDS.1374 or ERR2221189.contigs.RAST.CDS.1376

72. L-leucine reversible transport via proton symport
   proton [extracellular space] + L-leucine [extracellular space] <-> proton [cytosol] + L-leucine [cytosol]
   Genes: ERR2221189.contigs.RAST.CDS.2503

73. L-lysine reversible transport via proton symport
   proton [extracellular space] + L-lysine [extracellular space] <-> proton [cytosol] + L-lysine [cytosol]

74. L-Lactate Reversible Transport via Proton Symport
   proton [extracellular space] + L-lactate [extracellular space] <-> proton [cytosol] + L-lactate [cytosol]

75. maltohexaose transport via ABC system
   ATP [cytosol] + Water [cytosol] + Maltohexaose [extracellular space] -> ADP [cytosol] + proton [cytosol] + Maltohexaose [cytosol] + hydrogenphosphate [cytosol]
   Genes: ERR2221189.contigs.RAST.CDS.1163 or ERR2221189.contigs.RAST.CDS.917

76. Maltotriose transport via ABC system, EC 3.6.3
   ATP [cytosol] + Water [cytosol] + maltotriose [extracellular space] -> ADP [cytosol] + proton [cytosol] + maltotriose [cytosol] + hydrogenphosphate [cytosol]
   Genes: ERR2221189.contigs.RAST.CDS.1163 and unknown genes and ERR2221189.contigs.RAST.CDS.917

77. maltose transport via ABC system, EC 3.6.3.19
   ATP [cytosol] + Water [cytosol] + Maltose [extracellular space] -> ADP [cytosol] + proton [cytosol] + Maltose [cytosol] + hydrogenphosphate [cytosol]
   Genes: ERR2221189.contigs.RAST.CDS.1163 or (ERR2221189.contigs.RAST.CDS.1956 or ERR2221189.contigs.RAST.CDS.1163) or (ERR2221189.contigs.RAST.CDS.917 and unknown genes

78. maltose transport via PEP:Pyr PTS
   Maltose [extracellular space] + Phosphoenolpyruvate [cytosol] -> Maltose 6-phosphate [cytosol] + Pyruvate [cytosol]
   Genes: unknown gene and (ERR2221189.contigs.RAST.CDS.1326 or ERR2221189.contigs.RAST.CDS.467) and unknown gene and ERR2221189.contigs.RAST.CDS.1326

79. mannotriose transport via ABC transporter
   ATP [cytosol] + Water [cytosol] + mannotriose (beta-1,4) [extracellular space] -> ADP [cytosol] + proton [cytosol] + mannotriose (beta-1,4) [cytosol] + hydrogenphosphate [cytosol]

80. mannose transport via ABC transporter
   ATP [cytosol] + Water [cytosol] + D-Mannose [extracellular space] -> ADP [cytosol] + proton [cytosol] + D-Mannose [cytosol] + hydrogenphosphate [cytosol]

81. D-mannose transport via PEP:Pyr PTS
   D-Mannose [extracellular space] + Phosphoenolpyruvate [cytosol] -> D-Mannose 6-phosphate [cytosol] + Pyruvate [cytosol]
   Genes: ERR2221189.contigs.RAST.CDS.2507 or (unknown gene and ERR2221189.contigs.RAST.CDS.2508 and (ERR2221189.contigs.RAST.CDS.467 or ERR2221189.contigs.RAST.CDS.1326) and unknown gene and ERR2221189.contigs.RAST.CDS.1326)

82. L-methionyl-L-alanine transport via ABC system
   ATP [cytosol] + Water [cytosol] + L-methionyl-L-alanine [extracellular space] -> ADP [cytosol] + proton [cytosol] + L-methionyl-L-alanine [cytosol] + hydrogenphosphate [cytosol]
   Genes: ERR2221189.contigs.RAST.CDS.2290 or ERR2221189.contigs.RAST.CDS.2291 or ERR2221189.contigs.RAST.CDS.2292

83. L-methionine reversible transport via proton symport
   proton [extracellular space] + L-methionine [extracellular space] <-> proton [cytosol] + L-methionine [cytosol]

84. magnesium transport via ABC system, EC 3.6.3.2
   ATP [cytosol] + Water [cytosol] + magnesium [extracellular space] -> ADP [cytosol] + proton [cytosol] + magnesium [cytosol] + hydrogenphosphate [cytosol]

85. Menaquinone secretion (menaquinone 7)
   Menaquinone 7 [extracellular space] -> Menaquinone 7 [cytosol]

86. Menaquinone Secretion/ Uptake (Menaquinone 8)
   Menaquinone 8 [cytosol] <-> Menaquinone 8 [extracellular space]

87. mannitol transport via PEP:Pyr PTS
   D-Mannitol [extracellular space] + Phosphoenolpyruvate [cytosol] -> D-Mannitol 1-phosphate [cytosol] + Pyruvate [cytosol]
   Genes: ERR2221189.contigs.RAST.CDS.1326 and unknown genes and (ERR2221189.contigs.RAST.CDS.1326 or ERR2221189.contigs.RAST.CDS.467)

88. manganese transport in via proton symport
   proton [extracellular space] + Mn2+ [extracellular space] -> proton [cytosol] + Mn2+ [cytosol]

89. Nicotinic acid transport by proton symport reversible
   proton [cytosol] + Nicotinate [cytosol] <-> proton [extracellular space] + Nicotinate [extracellular space]

90. Sodium Proton Antiporter (H:Na Is 1:1)
   proton [extracellular space] + Sodium [cytosol] <-> proton [cytosol] + Sodium [extracellular space]
   Genes: ERR2221189.contigs.RAST.CDS.486 or (unknown gene and ERR2221189.contigs.RAST.CDS.486)

91. Transport of Ammonium ion, EC 3.2.1.18
   Ammonium [extracellular space] <-> Ammonium [cytosol]

92. O2 transport in via diffusion
   O2 [extracellular space] -> O2 [cytosol]

93. Lead (Pb+2) ABC transporter
   ATP [cytosol] + Water [cytosol] + Lead [cytosol] -> ADP [cytosol] + proton [cytosol] + Lead [extracellular space] + hydrogenphosphate [cytosol]
   Genes: ERR2221189.contigs.RAST.CDS.2264 or ERR2221189.contigs.RAST.CDS.1631 or ERR2221189.contigs.RAST.CDS.1272

94. L-phenylalanine reversible transport via proton symport
   proton [extracellular space] + L-phenylalanine [extracellular space] <-> proton [cytosol] + L-phenylalanine [cytosol]

95. phosphate transport via ABC system, EC 3.6.3.27
   ATP [cytosol] + Water [cytosol] + hydrogenphosphate [extracellular space] -> ADP [cytosol] + proton [cytosol] + 2 hydrogenphosphate [cytosol]
   Genes: unknown genes and ERR2221189.contigs.RAST.CDS.1096 and unknown gene

96. PIt7ir
   3 Sodium [extracellular space] + hydrogenphosphate [extracellular space] -> 3 Sodium [cytosol] + hydrogenphosphate [cytosol]
   Genes: ERR2221189.contigs.RAST.CDS.1435 or ERR2221189.contigs.RAST.CDS.1390 or ERR2221189.contigs.RAST.CDS.1434

97. Pantothenate transport via ECF transporter
   ATP [cytosol] + Water [cytosol] + (R)-Pantothenate [extracellular space] -> ADP [cytosol] + proton [cytosol] + hydrogenphosphate [cytosol] + (R)-Pantothenate [cytosol]

98. L-proline transport via ABC system
   ATP [cytosol] + Water [cytosol] + L-proline [extracellular space] -> ADP [cytosol] + proton [cytosol] + hydrogenphosphate [cytosol] + L-proline [cytosol]
   Genes: ERR2221189.contigs.RAST.CDS.1911

99. proline transporter
   Sodium [extracellular space] + L-proline [extracellular space] <-> Sodium [cytosol] + L-proline [cytosol]
   Genes: ERR2221189.contigs.RAST.CDS.2480 or ERR2221189.contigs.RAST.CDS.826

100. Putrescine-ABC transport, EC 3.6.3.31
   ATP [cytosol] + Water [cytosol] + Putrescine [extracellular space] -> ADP [cytosol] + proton [cytosol] + hydrogenphosphate [cytosol] + Putrescine [cytosol]
   Genes: ERR2221189.contigs.RAST.CDS.770 and ERR2221189.contigs.RAST.CDS.772 and unknown genes and ERR2221189.contigs.RAST.CDS.771 and unknown gene

101. Pyridoxamine transport via ECF transporter
   ATP [cytosol] + Water [cytosol] + Pyridoxamine [extracellular space] -> ADP [cytosol] + proton [cytosol] + hydrogenphosphate [cytosol] + Pyridoxamine [cytosol]

102. Pyridoxine transport via ECF transporter
   ATP [cytosol] + Water [cytosol] + Pyridoxine [extracellular space] -> ADP [cytosol] + proton [cytosol] + hydrogenphosphate [cytosol] + Pyridoxine [cytosol]

103. riboflavin transport in via proton symport reversible
   proton [extracellular space] + Riboflavin [extracellular space] <-> proton [cytosol] + Riboflavin [cytosol]
   Genes: ERR2221189.contigs.RAST.CDS.530 or ERR2221189.contigs.RAST.CDS.591

104. salicin transport via PEP:Pyr PTS
   Phosphoenolpyruvate [cytosol] + Salicin [extracellular space] -> Pyruvate [cytosol] + Salicin 6-phosphate [cytosol]
   Genes: ERR2221189.contigs.RAST.CDS.1326 and (ERR2221189.contigs.RAST.CDS.1808 or ERR2221189.contigs.RAST.CDS.124 or ERR2221189.contigs.RAST.CDS.958 or ERR2221189.contigs.RAST.CDS.1452) and (ERR2221189.contigs.RAST.CDS.1452 or ERR2221189.contigs.RAST.CDS.958 or ERR2221189.contigs.RAST.CDS.124 or ERR2221189.contigs.RAST.CDS.1808) and (ERR2221189.contigs.RAST.CDS.958 or ERR2221189.contigs.RAST.CDS.1808 or ERR2221189.contigs.RAST.CDS.124 or ERR2221189.contigs.RAST.CDS.1452) and (ERR2221189.contigs.RAST.CDS.467 or ERR2221189.contigs.RAST.CDS.1326)

105. D sorbitol transport via PEPPyr PTS
   Phosphoenolpyruvate [cytosol] + D-glucitol [extracellular space] -> Pyruvate [cytosol] + D-Sorbitol 6-phosphate [cytosol]
   Genes: ERR2221189.contigs.RAST.CDS.1326 and unknown genes and (ERR2221189.contigs.RAST.CDS.467 or ERR2221189.contigs.RAST.CDS.1326)

106. L-serine reversible transport via proton symport
   proton [extracellular space] + L-serine [extracellular space] <-> proton [cytosol] + L-serine [cytosol]

107. sulfate transport in via proton symport
   proton [extracellular space] + sulfate [extracellular space] <-> proton [cytosol] + sulfate [cytosol]

108. spermidine transport via ABC system, EC 3.6.3.31
   ATP [cytosol] + Water [cytosol] + Spermidine [extracellular space] -> ADP [cytosol] + proton [cytosol] + hydrogenphosphate [cytosol] + Spermidine [cytosol]
   Genes: unknown genes and ERR2221189.contigs.RAST.CDS.771 and unknown gene and ERR2221189.contigs.RAST.CDS.772 and ERR2221189.contigs.RAST.CDS.770

109. succinate transport via proton symport
   proton [extracellular space] + Succinate [extracellular space] <-> proton [cytosol] + Succinate [cytosol]

110. sucrose transport via PEP:Pyr PTS, EC 2.7.1.69
   Phosphoenolpyruvate [cytosol] + Sucrose [extracellular space] -> Pyruvate [cytosol] + Sucrose 6-phosphate [cytosol]
   Genes: unknown gene and ERR2221189.contigs.RAST.CDS.1326 and unknown gene and (ERR2221189.contigs.RAST.CDS.1326 or ERR2221189.contigs.RAST.CDS.467)

111. Thiamine Transport in via Proton Antiport
   proton [cytosol] + Thiamin [extracellular space] <-> proton [extracellular space] + Thiamin [cytosol]

112. L-threonine reversible transport via proton symport
   proton [extracellular space] + L-threonine [extracellular space] <-> proton [cytosol] + L-threonine [cytosol]

113. trehalose transport via PEP:Pyr PTS, EC 2.7.1.69
   Phosphoenolpyruvate [cytosol] + Trehalose [extracellular space] -> Pyruvate [cytosol] + alpha,alpha-Trehalose 6-phosphate [cytosol]
   Genes: ERR2221189.contigs.RAST.CDS.1326 and unknown gene and (ERR2221189.contigs.RAST.CDS.1326 or ERR2221189.contigs.RAST.CDS.467) and unknown gene

114. L-tryptophan reversible transport via proton symport
   proton [extracellular space] + L-tryptophan [extracellular space] <-> proton [cytosol] + L-tryptophan [cytosol]

115. L-tyrosine reversible transport via proton symport
   proton [extracellular space] + L-tyrosine [extracellular space] <-> proton [cytosol] + L-tyrosine [cytosol]

116. uracil transport in via proton symport reversible
   proton [extracellular space] + uracil [extracellular space] <-> proton [cytosol] + uracil [cytosol]
   Genes: ERR2221189.contigs.RAST.CDS.187

117. L-valine transport via ABC system
   ATP [cytosol] + Water [cytosol] + L-valine [extracellular space] -> ADP [cytosol] + proton [cytosol] + hydrogenphosphate [cytosol] + L-valine [cytosol]
   Genes: ERR2221189.contigs.RAST.CDS.1373 or ERR2221189.contigs.RAST.CDS.536 or ERR2221189.contigs.RAST.CDS.1375 or ERR2221189.contigs.RAST.CDS.1374 or ERR2221189.contigs.RAST.CDS.1376

118. L-valine reversible transport via proton symport
   proton [extracellular space] + L-valine [extracellular space] <-> proton [cytosol] + L-valine [cytosol]
   Genes: ERR2221189.contigs.RAST.CDS.2503

119. xanthine transport in via proton symport
   proton [extracellular space] + Xanthine [extracellular space] -> proton [cytosol] + Xanthine [cytosol]

120. D-xylose transport via ABC system
   ATP [cytosol] + Water [cytosol] + aldehydo-D-xylose [extracellular space] -> ADP [cytosol] + proton [cytosol] + hydrogenphosphate [cytosol] + aldehydo-D-xylose [cytosol]

121. zinc transport via ABC system, EC 3.6.3.5
   ATP [cytosol] + Water [cytosol] + Zinc [extracellular space] -> ADP [cytosol] + proton [cytosol] + hydrogenphosphate [cytosol] + Zinc [cytosol]
   Genes: ERR2221189.contigs.RAST.CDS.544 and ERR2221189.contigs.RAST.CDS.542 and ERR2221189.contigs.RAST.CDS.543

122. Major Facilitator (Mfs) Tcdb:2.A.18.6.3
   L-glutamate [extracellular space] + Sodium [extracellular space] -> L-glutamate [cytosol] + Sodium [cytosol]
   Genes: ERR2221189.contigs.RAST.CDS.1567

123. Major Facilitator(MFS) TCDB:2.A.1.14.6
   Chloride [extracellular space] <-> Chloride [cytosol]
   Genes: ERR2221189.contigs.RAST.CDS.1023

124. Copper transport via ABC system, EC 3.6.3.4
   ATP [cytosol] + Cu2+ [extracellular space] + Water [cytosol] -> ADP [cytosol] + Cu2+ [cytosol] + proton [cytosol] + hydrogenphosphate [cytosol]
   Genes: ERR2221189.contigs.RAST.CDS.2264 or ERR2221189.contigs.RAST.CDS.1631 or ERR2221189.contigs.RAST.CDS.1272

125. Copper export via ATPase, EC 3.6.3, 3.6.3.4
   ATP [cytosol] + Cu2+ [cytosol] + Water [cytosol] -> ADP [cytosol] + Cu2+ [extracellular space] + proton [cytosol] + hydrogenphosphate [cytosol]
   Genes: ERR2221189.contigs.RAST.CDS.1272 or ERR2221189.contigs.RAST.CDS.1631 or ERR2221189.contigs.RAST.CDS.2264

126. potassium transport via uniport reversible (facilitated diffusion)
   potassium [extracellular space] <-> potassium [cytosol]

127. potassium proton antiporter irreversible
   proton [extracellular space] + potassium [cytosol] -> proton [cytosol] + potassium [extracellular space]
   Genes: ERR2221189.contigs.RAST.CDS.1919 or ERR2221189.contigs.RAST.CDS.513 or (ERR2221189.contigs.RAST.CDS.1918 or ERR2221189.contigs.RAST.CDS.514)

128. D-ribose transport out via ABC system
   ATP [cytosol] + Water [cytosol] + D-ribose [cytosol] -> ADP [cytosol] + proton [cytosol] + hydrogenphosphate [cytosol] + D-ribose [extracellular space]
   Genes: unknown gene and ERR2221189.contigs.RAST.CDS.1613 and unknown gene and (ERR2221189.contigs.RAST.CDS.1593 or ERR2221189.contigs.RAST.CDS.1613)

129. D-ribose transport via ABC system, EC 3.6.3.17
   ATP [cytosol] + Water [cytosol] + D-ribose [extracellular space] -> ADP [cytosol] + proton [cytosol] + hydrogenphosphate [cytosol] + D-ribose [cytosol]
   Genes: unknown genes and (ERR2221189.contigs.RAST.CDS.1613 or ERR2221189.contigs.RAST.CDS.1593) and ERR2221189.contigs.RAST.CDS.1613

Genes: ERR2221189.contigs.RAST.CDS.1326, ERR2221189.contigs.RAST.CDS.467, ERR2221189.contigs.RAST.CDS.2290, ERR2221189.contigs.RAST.CDS.2291, ERR2221189.contigs.RAST.CDS.2292, ERR2221189.contigs.RAST.CDS.2027, ERR2221189.contigs.RAST.CDS.1452, ERR2221189.contigs.RAST.CDS.1808, ERR2221189.contigs.RAST.CDS.124, ERR2221189.contigs.RAST.CDS.958, ERR2221189.contigs.RAST.CDS.1956, ERR2221189.contigs.RAST.CDS.1163, ERR2221189.contigs.RAST.CDS.535, ERR2221189.contigs.RAST.CDS.2264, ERR2221189.contigs.RAST.CDS.1631, ERR2221189.contigs.RAST.CDS.1272, ERR2221189.contigs.RAST.CDS.1477, ERR2221189.contigs.RAST.CDS.1613, ERR2221189.contigs.RAST.CDS.1593, ERR2221189.contigs.RAST.CDS.2485, ERR2221189.contigs.RAST.CDS.2158, ERR2221189.contigs.RAST.CDS.1684, ERR2221189.contigs.RAST.CDS.1246, ERR2221189.contigs.RAST.CDS.2547, ERR2221189.contigs.RAST.CDS.2552, ERR2221189.contigs.RAST.CDS.1592, ERR2221189.contigs.RAST.CDS.2546, ERR2221189.contigs.RAST.CDS.961, ERR2221189.contigs.RAST.CDS.1809, ERR2221189.contigs.RAST.CDS.1911, ERR2221189.contigs.RAST.CDS.1373, ERR2221189.contigs.RAST.CDS.536, ERR2221189.contigs.RAST.CDS.1375, ERR2221189.contigs.RAST.CDS.1374, ERR2221189.contigs.RAST.CDS.1376, ERR2221189.contigs.RAST.CDS.2503, ERR2221189.contigs.RAST.CDS.1919, ERR2221189.contigs.RAST.CDS.513, ERR2221189.contigs.RAST.CDS.1918, ERR2221189.contigs.RAST.CDS.514, ERR2221189.contigs.RAST.CDS.917, ERR2221189.contigs.RAST.CDS.2507, ERR2221189.contigs.RAST.CDS.2508, ERR2221189.contigs.RAST.CDS.486, ERR2221189.contigs.RAST.CDS.1096, ERR2221189.contigs.RAST.CDS.1435, ERR2221189.contigs.RAST.CDS.1390, ERR2221189.contigs.RAST.CDS.1434, ERR2221189.contigs.RAST.CDS.2480, ERR2221189.contigs.RAST.CDS.826, ERR2221189.contigs.RAST.CDS.770, ERR2221189.contigs.RAST.CDS.772, ERR2221189.contigs.RAST.CDS.771, ERR2221189.contigs.RAST.CDS.530, ERR2221189.contigs.RAST.CDS.591, ERR2221189.contigs.RAST.CDS.187, ERR2221189.contigs.RAST.CDS.544, ERR2221189.contigs.RAST.CDS.542, ERR2221189.contigs.RAST.CDS.543, ERR2221189.contigs.RAST.CDS.1567, ERR2221189.contigs.RAST.CDS.1023

Subsystem: Transport, extracellular